One subsystem of CS_bin_1_pep (JianfengLiu1/Biohydrogen_GEMs_iMeta), a genome-scale metabolic model of an organism or community that the file does not name: 10 reactions and 10 genes.
The model file names no subsystems; reactions are grouped by the subsystem or pathway that their identifiers have in BiGG, VMH, KEGG or MetaCyc, so a group may be only a fragment of its pathway.

1. Formimidoyltransferase cyclodeaminase reversible, EC 4.3.1.4
   5-Formiminotetrahydrofolate + 2 H+ => 5,10-Methenyltetrahydrofolate + Ammonium  (cytosol)
   Genes: CS_bin_1_GM000727

2. Methenyltetrahydrofolate cyclohydrolase, EC 1.5.1.15, 3.5.4.9
   H2O + 5,10-Methenyltetrahydrofolate <=> 10-Formyltetrahydrofolate + H+  (cytosol)
   Genes: CS_bin_1_GM000032

3. Methylenetetrahydrofolate dehydrogenase (NADP), EC 1.5.1.5
   5,10-Methylenetetrahydrofolate + Nicotinamide adenine dinucleotide phosphate <=> 5,10-Methenyltetrahydrofolate + Nicotinamide adenine dinucleotide phosphate - reduced  (cytosol)
   Genes: CS_bin_1_GM000032

4. Tetrahydrofolate aminomethyltransferase, EC 2.1.2.10
   H2O + 5,10-Methenyltetrahydrofolate => 5-Formyltetrahydrofolate + H+  (cytosol)
   Genes: CS_bin_1_GM002239

5. Aminomethyltransferase, EC 2.1.2.10
   5-Formyltetrahydrofolate + H+ => H2O + 5,10-Methenyltetrahydrofolate  (cytosol)
   Genes: CS_bin_1_GM001807

6. 5-Formyltetrahydrofolate, EC 2.1.2.5
   5-Formyltetrahydrofolate + L-Glutamate => N-Formyl-L-glutamate + 5,6,7,8-Tetrahydrofolate  (cytosol)
   Genes: CS_bin_1_GM000727

7. Glycine Cleavage System, EC 1.4.4.2, 1.8.1.4, 2.1.2.10
   Glycine + Nicotinamide adenine dinucleotide + 5,6,7,8-Tetrahydrofolate => CO2 + 5,10-Methylenetetrahydrofolate + Nicotinamide adenine dinucleotide - reduced + Ammonium  (cytosol)
   Genes: CS_bin_1_GM000896 or CS_bin_1_GM001143 or (CS_bin_1_GM001143 and CS_bin_1_GM001508) or (CS_bin_1_GM000896 and CS_bin_1_GM001509 and CS_bin_1_GM001514 and CS_bin_1_GM001807)

8. 2-amino-4-hydroxy-6-hydroxymethyldihydropteridine diphosphokinase
   2 Amino 4 hydroxy 6 hydroxymethyl 7 8 dihydropteridine + ATP => 2 Amino 4 hydroxy 6 hydroxymethyl 7 8 dihydropteridine diphosphate + AMP + H+  (cytosol)

9. Dihydropteroate synthase, EC 2.5.1.15
   2 Amino 4 hydroxy 6 hydroxymethyl 7 8 dihydropteridine diphosphate + 4-Aminobenzoate => Dihydropteroate + Diphosphate  (cytosol)
   Genes: CS_bin_1_GM001606

10. Unk 49
   2-Amino-4-hydroxy-6-(erythro-1,2,3-trihydroxypropyl)dihydropteridine triphosphate + 2 H2O => Dihydroneopterin + H+ + Phosphate + Diphosphate  (cytosol)

Genes: CS_bin_1_GM001606, CS_bin_1_GM001807, CS_bin_1_GM000727, CS_bin_1_GM000896, CS_bin_1_GM001143, CS_bin_1_GM001508, CS_bin_1_GM001509, CS_bin_1_GM001514, CS_bin_1_GM000032, CS_bin_1_GM002239

Subsystem: Folate Metabolism